One subsystem of EromaleaeSJ2008 (maureencarey/paradigm), a genome-scale metabolic model of an organism or community that the file does not name: 3 reactions and 1 gene.
The model file names no subsystems; reactions are grouped by the subsystem or pathway that their identifiers have in BiGG, VMH, KEGG or MetaCyc, so a group may be only a fragment of its pathway.

reaction | equation | compartment | EC | gene rule | PMID
Palmitoyl-CoA:retinol O-acyltransferase (cis-retinol) | Palmitoyl-CoA (n-C16:0CoA) + 11-cis-Retinol → CoA + 11-cis-Retinyl palmitate | cytoplasm | 2.3.1.76 | EROM_100180-t26_1-p1 | -
Acetyl-CoA:retinol O-acyltransferase | Acetyl-CoA + All-trans-Retinol → CoA + All-trans-Retinyl acetate | cytoplasm | - | EROM_100180-t26_1-p1 | -
Palmitoyl-CoA:retinol O-acyltransferase (trans-retinol) | Palmitoyl-CoA (n-C16:0CoA) + All-trans-Retinol → CoA + All-trans-Retinyl palmitate | cytoplasm | 2.3.1.76 | EROM_100180-t26_1-p1 | -

Subsystem: Retinol metabolism